One subsystem of finalModels (diCenzo-GC/S_meliloti_pSymA_swapping), a genome-scale metabolic model of an organism or community that the file does not name: 3 reactions and 1 gene.
The model file names no subsystems; reactions are grouped by the subsystem or pathway that their identifiers have in BiGG, VMH, KEGG or MetaCyc, so a group may be only a fragment of its pathway.

- NADH + 2 H+ + O2 + 3-Methylsalicylate -> NAD + H2O + CO2 + 3-Methylcatechol in the cytosol. salicylate,NADH:oxygen oxidoreductase (EC 1.14.13.1), encoded by Annotated_BL225C.CDS.8252.
- NADH + 2 H+ + O2 + 4-Hydroxymethylsalicylate -> NAD + H2O + CO2 + 4-Hydroxymethylcatechol in the cytosol. salicylate,NADH:oxygen oxidoreductase (EC 1.14.13.1), encoded by Annotated_BL225C.CDS.8252.
- NADH + 2 H+ + O2 + m-Cresotic acid -> NAD + H2O + CO2 + 4-Methylcatechol in the cytosol. salicylate,NADH:oxygen oxidoreductase (EC 1.14.13.1), encoded by Annotated_BL225C.CDS.8252.

Subsystem: Naphthalene degradation